Pathway: Biosynthesis of cofactors - Pantoea eucalypti (part 1 of 2)
KEGG pathway pey01240
Organism: Pantoea eucalypti (Prokaryotes > Bacteria > Enterobacteria > Pantoea)
Genes are placed on KEGG's reference pathway by orthology. The organism may not use every step.
Class: Pathway map

[Heme biosynthesis, plants and bacteria, glutamate => heme (module M00121, complete in this genome)]
(1) L-Glutamate => L-Glutamyl-tRNA(Glu). tRNA(Glu) + L-Glutamate + ATP <=> L-Glutamyl-tRNA(Glu) + Diphosphate + AMP (R05578, EC 6.1.1.17). Catalysed by glutamyl-tRNA synthetase: gltX (EE896_05530).
(2) L-Glutamyl-tRNA(Glu) => (S)-4-Amino-5-oxopentanoate. L-Glutamyl-tRNA(Glu) + NADPH + H+ <=> (S)-4-Amino-5-oxopentanoate + tRNA(Glu) + NADP+ (R04109, EC 1.2.1.70). Catalysed by glutamyl-tRNA reductase: hemA (EE896_11000).
(3) (S)-4-Amino-5-oxopentanoate => 5-Aminolevulinate. 5-Aminolevulinate <=> (S)-4-Amino-5-oxopentanoate (R02272, EC 5.4.3.8). Catalysed by glutamate-1-semialdehyde 2,1-aminomutase: hemL (EE896_15640).
(4) 5-Aminolevulinate => Porphobilinogen. 2 5-Aminolevulinate <=> Porphobilinogen + 2 H2O (R00036, EC 4.2.1.24). Catalysed by porphobilinogen synthase: hemB (EE896_01425).
(5) Porphobilinogen => Hydroxymethylbilane. 4 Porphobilinogen + H2O <=> Hydroxymethylbilane + 4 Ammonia (R00084, EC 2.5.1.61). Catalysed by hydroxymethylbilane synthase: hemC (EE896_18305).
(6) Hydroxymethylbilane => Uroporphyrinogen III. Hydroxymethylbilane <=> Uroporphyrinogen III + H2O (R03165, EC 4.2.1.75). Catalysed by uroporphyrinogen-III synthase: hemD (EE896_18310).
(7) Uroporphyrinogen III => Coproporphyrinogen III. Uroporphyrinogen III <=> Coproporphyrinogen III + 4 CO2 (R03197, EC 4.1.1.37). Catalysed by uroporphyrinogen decarboxylase: hemE (EE896_17950).
(8) Coproporphyrinogen III => Protoporphyrinogen IX. Coproporphyrinogen III + Oxygen <=> Protoporphyrinogen IX + 2 CO2 + 2 H2O (R03220, EC 1.3.3.3). Catalysed by coproporphyrinogen III oxidase: hemF (EE896_05380). Alternatively: Coproporphyrinogen III + 2 S-Adenosyl-L-methionine <=> Protoporphyrinogen IX + 2 CO2 + 2 L-Methionine + 2 5'-Deoxyadenosine (R06895, EC 1.3.98.3). Catalysed by oxygen-independent coproporphyrinogen III oxidase: hemN (EE896_00445).
(9) Protoporphyrinogen IX => Protoporphyrin. Protoporphyrinogen IX + 3 Quinone <=> Protoporphyrin + 3 Hydroquinone (R09489, EC 1.3.5.3). Catalysed by menaquinone-dependent protoporphyrinogen oxidase: hemG (EE896_18090).
(10) Protoporphyrin => Heme. Protoporphyrin + Fe2+ <=> Heme + 2 H+ (R00310, EC 4.98.1.1). Catalysed by protoporphyrin/coproporphyrin ferrochelatase: EE896_14500, EE896_19930.

[Pimeloyl-ACP biosynthesis, BioC-BioH pathway, malonyl-ACP => pimeloyl-ACP (module M00572, complete in this genome)]
(1) Malonyl-[acyl-carrier protein] => Malonyl-[acp] methyl ester. S-Adenosyl-L-methionine + Malonyl-[acyl-carrier protein] <=> S-Adenosyl-L-homocysteine + Malonyl-[acp] methyl ester (R09543, EC 2.1.1.197). Catalysed by malonyl-CoA O-methyltransferase: bioC (EE896_13580).
(2) Malonyl-[acp] methyl ester => 3-Ketoglutaryl-[acp] methyl ester. Malonyl-[acp] methyl ester + Malonyl-[acyl-carrier protein] <=> 3-Ketoglutaryl-[acp] methyl ester + CO2 + Acyl-carrier protein (R10115, EC 2.3.1.179, 2.3.1.41). Catalysed by 3-oxoacyl-[acyl-carrier-protein] synthase I: fabB (EE896_05995), EE896_12350; 3-oxoacyl-[acyl-carrier-protein] synthase II: fabF (EE896_12095), EE896_12335, fabF (EE896_21460).
(3) 3-Ketoglutaryl-[acp] methyl ester => 3-Hydroxyglutaryl-[acp] methyl ester. 3-Ketoglutaryl-[acp] methyl ester + NADPH + H+ <=> 3-Hydroxyglutaryl-[acp] methyl ester + NADP+ (R10116, EC 1.1.1.100). Catalysed by 3-oxoacyl-[acyl-carrier protein] reductase: fabG (EE896_12105), fabG (EE896_12340), EE896_16980.
(4) 3-Hydroxyglutaryl-[acp] methyl ester => Enoylglutaryl-[acp] methyl ester. 3-Hydroxyglutaryl-[acp] methyl ester <=> Enoylglutaryl-[acp] methyl ester + H2O (R10117, EC 4.2.1.59). Catalysed by 3-hydroxyacyl-[acyl-carrier-protein] dehydratase: fabZ (EE896_15525).
(5) Enoylglutaryl-[acp] methyl ester => Glutaryl-[acp] methyl ester. Enoylglutaryl-[acp] methyl ester + NADPH + H+ <=> Glutaryl-[acp] methyl ester + NADP+ (R10118, EC 1.3.1.10). Catalysed by enoyl-[acyl-carrier protein] reductase I: fabI (EE896_09055).
(6) Glutaryl-[acp] methyl ester => 3-Ketopimeloyl-[acp] methyl ester. Glutaryl-[acp] methyl ester + Malonyl-[acyl-carrier protein] <=> 3-Ketopimeloyl-[acp] methyl ester + CO2 + Acyl-carrier protein (R10119, EC 2.3.1.179, 2.3.1.41). Catalysed by 3-oxoacyl-[acyl-carrier-protein] synthase I: fabB, EE896_12350; 3-oxoacyl-[acyl-carrier-protein] synthase II: fabF, EE896_12335.
(7) 3-Ketopimeloyl-[acp] methyl ester => 3-Hydroxypimeloyl-[acp] methyl ester. 3-Ketopimeloyl-[acp] methyl ester + NADPH + H+ <=> 3-Hydroxypimeloyl-[acp] methyl ester + NADP+ (R10120, EC 1.1.1.100). Catalysed by 3-oxoacyl-[acyl-carrier protein] reductase: fabG, EE896_16980.
(8) 3-Hydroxypimeloyl-[acp] methyl ester => Enoylpimeloyl-[acp] methyl ester. 3-Hydroxypimeloyl-[acp] methyl ester <=> Enoylpimeloyl-[acp] methyl ester + H2O (R10121, EC 4.2.1.59). Catalysed by 3-hydroxyacyl-[acyl-carrier-protein] dehydratase: fabZ.
(9) Enoylpimeloyl-[acp] methyl ester => Pimeloyl-[acyl-carrier protein] methyl ester. Enoylpimeloyl-[acp] methyl ester + NADPH + H+ <=> Pimeloyl-[acyl-carrier protein] methyl ester + NADP+ (R10122, EC 1.3.1.10). Catalysed by enoyl-[acyl-carrier protein] reductase I: fabI.
(10) Pimeloyl-[acyl-carrier protein] methyl ester => Pimeloyl-[acyl-carrier protein]. Pimeloyl-[acyl-carrier protein] methyl ester + H2O <=> Pimeloyl-[acyl-carrier protein] + Methanol (R09725, EC 3.1.1.85). Catalysed by pimeloyl-[acyl-carrier protein] methyl ester esterase: bioH (EE896_01795).

[Riboflavin biosynthesis, plants and bacteria, GTP => riboflavin/FMN/FAD (module M00125, complete in this genome)]
(1) GTP => 2,5-Diamino-6-(5-phospho-D-ribosylamino)pyrimidin-4(3H)-one. GTP + 4 H2O <=> Formate + 2,5-Diamino-6-(5-phospho-D-ribosylamino)pyrimidin-4(3H)-one + 2 Orthophosphate (R00425, EC 3.5.4.25). Catalysed by GTP cyclohydrolase II: ribA (EE896_08955).
(2) 2,5-Diamino-6-(5-phospho-D-ribosylamino)pyrimidin-4(3H)-one => 5-Amino-6-(5'-phosphoribosylamino)uracil. 2,5-Diamino-6-(5-phospho-D-ribosylamino)pyrimidin-4(3H)-one + H2O <=> 5-Amino-6-(5'-phosphoribosylamino)uracil + Ammonia (R03459, EC 3.5.4.26). Catalysed by diaminohydroxyphosphoribosylaminopyrimidine deaminase / 5-amino-6-(5-phosphoribosylamino)uracil reductase: ribD (EE896_14830).
(3) 5-Amino-6-(5'-phosphoribosylamino)uracil => 5-Amino-6-(5'-phospho-D-ribitylamino)uracil. 5-Amino-6-(5'-phospho-D-ribitylamino)uracil + NADP+ <=> 5-Amino-6-(5'-phosphoribosylamino)uracil + NADPH + H+ (R03458, EC 1.1.1.193). Catalysed by diaminohydroxyphosphoribosylaminopyrimidine deaminase / 5-amino-6-(5-phosphoribosylamino)uracil reductase: ribD.
(4) 5-Amino-6-(5'-phospho-D-ribitylamino)uracil => 5-Amino-6-(1-D-ribitylamino)uracil. 5-Amino-6-(5'-phospho-D-ribitylamino)uracil + H2O <=> 5-Amino-6-(1-D-ribitylamino)uracil + Orthophosphate (R07280, EC 3.1.3.104). Catalysed by FMN hydrolase / 5-amino-6-(5-phospho-D-ribitylamino)uracil phosphatase: EE896_14155; FMN hydrolase / 5-amino-6-(5-phospho-D-ribitylamino)uracil phosphatase: yigB (EE896_18275).
(5) New starting compound: D-Ribulose 5-phosphate => L-3,4-Dihydroxybutan-2-one 4-phosphate. D-Ribulose 5-phosphate <=> L-3,4-Dihydroxybutan-2-one 4-phosphate + Formate (R07281, EC 4.1.99.12). Catalysed by 3,4-dihydroxy 2-butanone 4-phosphate synthase: ribB (EE896_03205).
(6) 5-Amino-6-(1-D-ribitylamino)uracil + L-3,4-Dihydroxybutan-2-one 4-phosphate => 6,7-Dimethyl-8-(D-ribityl)lumazine. 5-Amino-6-(1-D-ribitylamino)uracil + L-3,4-Dihydroxybutan-2-one 4-phosphate <=> 6,7-Dimethyl-8-(D-ribityl)lumazine + 2 H2O + Orthophosphate (R04457, EC 2.5.1.78). Catalysed by 6,7-dimethyl-8-ribityllumazine synthase: ribE (EE896_14825), EE896_20975.
(7) 6,7-Dimethyl-8-(D-ribityl)lumazine => Riboflavin. 2 6,7-Dimethyl-8-(D-ribityl)lumazine <=> Riboflavin + 5-Amino-6-(1-D-ribitylamino)uracil (R00066, EC 2.5.1.9). Catalysed by riboflavin synthase: EE896_10520.
(8) Riboflavin => FMN. ATP + Riboflavin <=> ADP + FMN (R00549, EC 2.7.1.26). Catalysed by riboflavin kinase / FMN adenylyltransferase: ribF (EE896_16195).
(9) FMN => FAD. ATP + FMN <=> Diphosphate + FAD (R00161, EC 2.7.7.2). Catalysed by riboflavin kinase / FMN adenylyltransferase: ribF.

[Ubiquinone biosynthesis, prokaryotes, chorismate (+ polyprenyl-PP) => ubiquinol (module M00117, complete in this genome)]
(1) Chorismate <=> 4-Hydroxybenzoate. 4-Hydroxybenzoate + Pyruvate <=> Chorismate (R01302, EC 4.1.3.40). Catalysed by chorismate lyase: ubiC (EE896_17790).
(2) 4-Hydroxybenzoate + all-trans-Polyprenyl diphosphate => 4-Hydroxy-3-polyprenylbenzoate. all-trans-Polyprenyl diphosphate + 4-Hydroxybenzoate <=> 4-Hydroxy-3-polyprenylbenzoate + Diphosphate (R05000, EC 2.5.1.39). Catalysed by 4-hydroxybenzoate polyprenyltransferase: EE896_17785.
(3) 4-Hydroxy-3-polyprenylbenzoate => 2-Polyprenylphenol. 2-Polyprenylphenol + CO2 <=> 4-Hydroxy-3-polyprenylbenzoate (R04985, EC 4.1.1.98). Catalysed by 4-hydroxy-3-polyprenylbenzoate decarboxylase: ubiD (EE896_18125); flavin prenyltransferase: EE896_06095.
(4) 2-Polyprenylphenol => 2-Polyprenyl-6-hydroxyphenol. 2-Polyprenylphenol + NADPH + H+ + Oxygen <=> 2-Polyprenyl-6-hydroxyphenol + NADP+ + H2O (R08768, EC 1.14.13.240). Catalysed by 2-polyprenylphenol 6-hydroxylase: ubiI (EE896_03845).
(5) 2-Polyprenyl-6-hydroxyphenol => 2-Polyprenyl-6-methoxyphenol. 2-Polyprenyl-6-hydroxyphenol + S-Adenosyl-L-methionine <=> 2-Polyprenyl-6-methoxyphenol + S-Adenosyl-L-homocysteine (R08769, EC 2.1.1.222). Catalysed by 2-polyprenyl-6-hydroxyphenyl methylase / 3-demethylubiquinone-9 3-methyltransferase: ubiG (EE896_06275).
(6) 2-Polyprenyl-6-methoxyphenol => 2-Methoxy-6-all-trans-polyprenyl-1,4-benzoquinol. 2-Polyprenyl-6-methoxyphenol + Oxygen <=> 2-Methoxy-6-all-trans-polyprenyl-1,4-benzoquinol + H2O (R12658, EC 1.14.13.-). Catalysed by 2-octaprenyl-6-methoxyphenol hydroxylase: ubiH (EE896_03840).
(7) 2-Methoxy-6-all-trans-polyprenyl-1,4-benzoquinol => 5-Methoxy-2-methyl-3-(all-trans-polyprenyl)benzene-1,4-diol. S-Adenosyl-L-methionine + 2-Methoxy-6-all-trans-polyprenyl-1,4-benzoquinol <=> S-Adenosyl-L-homocysteine + 5-Methoxy-2-methyl-3-(all-trans-polyprenyl)benzene-1,4-diol (R09737, EC 2.1.1.201). Catalysed by demethylmenaquinone methyltransferase / 2-methoxy-6-polyprenyl-1,4-benzoquinol methylase: ubiE (EE896_18165).
(8) 5-Methoxy-2-methyl-3-(all-trans-polyprenyl)benzene-1,4-diol => 3-Demethylubiquinol. 5-Methoxy-2-methyl-3-(all-trans-polyprenyl)benzene-1,4-diol + Reduced acceptor + Oxygen <=> 3-Demethylubiquinol + Acceptor + H2O (R12067, EC 1.14.99.60). Catalysed by 3-demethoxyubiquinol 3-hydroxylase: ubiF (EE896_14000).
(9) 3-Demethylubiquinol => Ubiquinol. S-Adenosyl-L-methionine + 3-Demethylubiquinol <=> S-Adenosyl-L-homocysteine + Ubiquinol (R12657, EC 2.1.1.64). Catalysed by 2-polyprenyl-6-hydroxyphenyl methylase / 3-demethylubiquinone-9 3-methyltransferase: ubiG.

[Siroheme biosynthesis, glutamyl-tRNA => siroheme (module M00846, complete in this genome)]
(1) L-Glutamyl-tRNA(Glu) => (S)-4-Amino-5-oxopentanoate. Reaction R04109 (hemA), as in step 2 of module M00121.
(2) (S)-4-Amino-5-oxopentanoate => 5-Aminolevulinate. Reaction R02272 (hemL), as in step 3 of module M00121.
(3) 5-Aminolevulinate => Porphobilinogen. Reaction R00036 (hemB), as in step 4 of module M00121.
(4) Porphobilinogen => Hydroxymethylbilane. Reaction R00084 (hemC), as in step 5 of module M00121.
(5) Hydroxymethylbilane => Uroporphyrinogen III. Reaction R03165 (hemD), as in step 6 of module M00121.
(6) Uroporphyrinogen III => Precorrin 2. 2 S-Adenosyl-L-methionine + Uroporphyrinogen III <=> 2 S-Adenosyl-L-homocysteine + Precorrin 2 (R03194, EC 2.1.1.107). Catalysed by uroporphyrin-III C-methyltransferase / precorrin-2 dehydrogenase / sirohydrochlorin ferrochelatase: cobA (EE896_04260); uroporphyrin-III C-methyltransferase: cobA (EE896_10885); uroporphyrin-III C-methyltransferase: hemX (EE896_18315).
(7) Precorrin 2 => Sirohydrochlorin. Precorrin 2 + NAD+ <=> Sirohydrochlorin + NADH + H+ (R03947, EC 1.3.1.76). Catalysed by uroporphyrin-III C-methyltransferase / precorrin-2 dehydrogenase / sirohydrochlorin ferrochelatase: cobA.
(8) Sirohydrochlorin => Siroheme. Siroheme + 2 H+ <=> Fe2+ + Sirohydrochlorin (R02864, EC 4.99.1.4). Catalysed by uroporphyrin-III C-methyltransferase / precorrin-2 dehydrogenase / sirohydrochlorin ferrochelatase: cobA.

[Ubiquinone biosynthesis, O2-independent, prokaryotes, chorismate (+ polyprenyl-PP) => ubiquinol (module M00989, complete in this genome)]
(1) Chorismate <=> 4-Hydroxybenzoate. Reaction R01302 (ubiC), as in step 1 of module M00117.
(2) 4-Hydroxybenzoate + all-trans-Polyprenyl diphosphate => 4-Hydroxy-3-polyprenylbenzoate. Reaction R05000 (EE896_17785), as in step 2 of module M00117.
(3) 4-Hydroxy-3-polyprenylbenzoate => 2-Polyprenylphenol. Reaction R04985 (ubiD, EE896_06095), as in step 3 of module M00117.
(4) 2-Polyprenylphenol => 2-Polyprenyl-6-hydroxyphenol. 2-Polyprenylphenol + Prephenate + Acceptor <=> 2-Polyprenyl-6-hydroxyphenol + Phenylpyruvate + CO2 + Reduced acceptor (R13439, EC 1.97.1.15). Catalysed by 2-(all-trans-polyprenyl)phenol 6-hydroxylase (prephenate) UbiU: EE896_16960; 2-(all-trans-polyprenyl)phenol 6-hydroxylase (prephenate) UbiV: EE896_16965.
(5) 2-Polyprenyl-6-hydroxyphenol => 2-Polyprenyl-6-methoxyphenol. Reaction R08769 (ubiG), as in step 5 of module M00117.
(6) 2-Polyprenyl-6-methoxyphenol => 2-Methoxy-6-all-trans-polyprenyl-1,4-benzoquinol. 2-Polyprenyl-6-methoxyphenol + Prephenate + Acceptor <=> 2-Methoxy-6-all-trans-polyprenyl-1,4-benzoquinol + Phenylpyruvate + CO2 + Reduced acceptor (R13440, EC 1.97.1.15). Catalysed by 2-(all-trans-polyprenyl)phenol 6-hydroxylase (prephenate) UbiU: EE896_16960; 2-(all-trans-polyprenyl)phenol 6-hydroxylase (prephenate) UbiV: EE896_16965.
(7) 2-Methoxy-6-all-trans-polyprenyl-1,4-benzoquinol => 5-Methoxy-2-methyl-3-(all-trans-polyprenyl)benzene-1,4-diol. Reaction R09737 (ubiE), as in step 7 of module M00117.
(8) 5-Methoxy-2-methyl-3-(all-trans-polyprenyl)benzene-1,4-diol => 3-Demethylubiquinol. 5-Methoxy-2-methyl-3-(all-trans-polyprenyl)benzene-1,4-diol + Prephenate + Acceptor <=> 3-Demethylubiquinol + Phenylpyruvate + CO2 + Reduced acceptor (R13441, EC 1.97.1.15). Catalysed by 2-(all-trans-polyprenyl)phenol 6-hydroxylase (prephenate) UbiU: EE896_16960; 2-(all-trans-polyprenyl)phenol 6-hydroxylase (prephenate) UbiV: EE896_16965.
(9) 3-Demethylubiquinol => Ubiquinol. Reaction R12657 (ubiG), as in step 9 of module M00117.

[Tetrahydrofolate biosynthesis, GTP => THF (module M00126, complete in this genome)]
(1) GTP => Formamidopyrimidine nucleoside triphosphate. GTP + H2O <=> Formamidopyrimidine nucleoside triphosphate (R00428, EC 3.5.4.16). Catalysed by GTP cyclohydrolase IA: folE (EE896_06535).
(2) Formamidopyrimidine nucleoside triphosphate => 2,5-Diaminopyrimidine nucleoside triphosphate. Formamidopyrimidine nucleoside triphosphate + H2O <=> 2,5-Diaminopyrimidine nucleoside triphosphate + Formate (R05046, EC 3.5.4.16). Catalysed by GTP cyclohydrolase IA: folE.
(3) 2,5-Diaminopyrimidine nucleoside triphosphate <=> 2,5-Diamino-6-(5'-triphosphoryl-3',4'-trihydroxy-2'-oxopentyl)-amino-4-oxopyrimidine (R05048, EC 3.5.4.16). Catalysed by GTP cyclohydrolase IA: folE.
(4) 2,5-Diamino-6-(5'-triphosphoryl-3',4'-trihydroxy-2'-oxopentyl)-amino-4-oxopyrimidine => 7,8-Dihydroneopterin 3'-triphosphate. 7,8-Dihydroneopterin 3'-triphosphate + H2O <=> 2,5-Diamino-6-(5'-triphosphoryl-3',4'-trihydroxy-2'-oxopentyl)-amino-4-oxopyrimidine (R04639, EC 3.5.4.16). Catalysed by GTP cyclohydrolase IA: folE.
(5) 7,8-Dihydroneopterin 3'-triphosphate => Dihydroneopterin phosphate. 7,8-Dihydroneopterin 3'-triphosphate + H2O <=> Dihydroneopterin phosphate + Diphosphate (R04638, EC 3.6.1.67). Catalysed by dihydroneopterin triphosphate diphosphatase: nudB (EE896_08135).
(6) Dihydroneopterin phosphate => 7,8-Dihydroneopterin. Reaction R04621. No gene is listed for this step.
(7) 7,8-Dihydroneopterin => 6-(Hydroxymethyl)-7,8-dihydropterin. 7,8-Dihydroneopterin <=> Glycolaldehyde + 6-(Hydroxymethyl)-7,8-dihydropterin (R03504, EC 4.1.2.25). Catalysed by 7,8-dihydroneopterin aldolase/epimerase/oxygenase: folB (EE896_03165).
(8) 6-(Hydroxymethyl)-7,8-dihydropterin => 6-Hydroxymethyl-7,8-dihydropterin diphosphate. ATP + 6-(Hydroxymethyl)-7,8-dihydropterin <=> AMP + 6-Hydroxymethyl-7,8-dihydropterin diphosphate (R03503, EC 2.7.6.3). Catalysed by 2-amino-4-hydroxy-6-hydroxymethyldihydropteridine diphosphokinase: folK (EE896_15700).
(9) From the product of step 7: 6-(Hydroxymethyl)-7,8-dihydropterin => Dihydropteroate. 6-(Hydroxymethyl)-7,8-dihydropterin + 4-Aminobenzoate <=> Dihydropteroate + H2O (R03066, EC 2.5.1.15). Catalysed by dihydropteroate synthase: folP (EE896_17055).
(10) From the product of step 8: 6-Hydroxymethyl-7,8-dihydropterin diphosphate => Dihydropteroate. 6-Hydroxymethyl-7,8-dihydropterin diphosphate + 4-Aminobenzoate <=> Diphosphate + Dihydropteroate (R03067, EC 2.5.1.15). Catalysed by dihydropteroate synthase: folP.
(11) Dihydropteroate => Dihydrofolate. ATP + Dihydropteroate + L-Glutamate <=> ADP + Orthophosphate + Dihydrofolate (R02237, EC 6.3.2.12, 6.3.2.17). Catalysed by dihydrofolate synthase / folylpolyglutamate synthase: folC (EE896_06075).
(12) Dihydrofolate <=> Tetrahydrofolate. Tetrahydrofolate + NAD+ <=> Dihydrofolate + NADH + H+ (R00936, EC 1.5.1.3). Catalysed by dihydrofolate reductase: folA (EE896_16150). Alternatively: Tetrahydrofolate + NADP+ <=> Dihydrofolate + NADPH + H+ (R00939, EC 1.5.1.3). Catalysed by dihydrofolate reductase: folA.

[Pyridoxal phosphate biosynthesis, erythrose-4P => pyridoxal-P (module M00124, complete in this genome)]
(1) D-Erythrose 4-phosphate <=> 4-Phospho-D-erythronate. D-Erythrose 4-phosphate + NAD+ + H2O <=> 4-Phospho-D-erythronate + NADH + H+ (R01825, EC 1.2.1.72). Catalysed by D-erythrose 4-phosphate dehydrogenase: EE896_03770.
(2) 4-Phospho-D-erythronate <=> 2-Oxo-3-hydroxy-4-phosphobutanoate. 4-Phospho-D-erythronate + NAD+ <=> 2-Oxo-3-hydroxy-4-phosphobutanoate + NADH + H+ (R04210, EC 1.1.1.290). Catalysed by erythronate-4-phosphate dehydrogenase: pdxB (EE896_06050).
(3) 2-Oxo-3-hydroxy-4-phosphobutanoate <=> O-Phospho-4-hydroxy-L-threonine. O-Phospho-4-hydroxy-L-threonine + 2-Oxoglutarate <=> 2-Oxo-3-hydroxy-4-phosphobutanoate + L-Glutamate (R05085, EC 2.6.1.52). Catalysed by phosphoserine aminotransferase: serC (EE896_12920).
(4) O-Phospho-4-hydroxy-L-threonine => 2-Amino-3-oxo-4-phosphonooxybutyrate. O-Phospho-4-hydroxy-L-threonine + NAD+ <=> 2-Amino-3-oxo-4-phosphonooxybutyrate + NADH + H+ (R05681, EC 1.1.1.262). Catalysed by 4-hydroxythreonine-4-phosphate dehydrogenase: pdxA (EE896_16125).
(5) 2-Amino-3-oxo-4-phosphonooxybutyrate => 3-Amino-2-oxopropyl phosphate. 2-Amino-3-oxo-4-phosphonooxybutyrate <=> 3-Amino-2-oxopropyl phosphate + CO2 (R07406, EC 1.1.1.262). Catalysed by 4-hydroxythreonine-4-phosphate dehydrogenase: pdxA.
(6) 3-Amino-2-oxopropyl phosphate => Pyridoxine phosphate. 3-Amino-2-oxopropyl phosphate + 1-Deoxy-D-xylulose 5-phosphate <=> Pyridoxine phosphate + Orthophosphate + 2 H2O (R05838, EC 2.6.99.2). Catalysed by pyridoxine 5-phosphate synthase: pdxJ (EE896_04910).
(7) Pyridoxine phosphate => Pyridoxal phosphate. Pyridoxine phosphate + Oxygen <=> Hydrogen peroxide + Pyridoxal phosphate (R00278, EC 1.4.3.5). Catalysed by pyridoxamine 5'-phosphate oxidase: pdxH (EE896_10225), EE896_21355.

[De novo pyrimidine biosynthesis, glutamine (+ PRPP) => UMP (module M00051, complete in this genome)]
(1) L-Glutamine => Carbamoyl phosphate. 2 ATP + L-Glutamine + HCO3- + H2O <=> 2 ADP + Orthophosphate + L-Glutamate + Carbamoyl phosphate (R00575, EC 6.3.5.5). Catalysed by carbamoyl-phosphate synthase large subunit: carB (EE896_16160); carbamoyl-phosphate synthase small subunit: carA (EE896_16165).
(2) Carbamoyl phosphate => N-Carbamoyl-L-aspartate. Carbamoyl phosphate + L-Aspartate <=> Orthophosphate + N-Carbamoyl-L-aspartate (R01397, EC 2.1.3.2). Catalysed by aspartate carbamoyltransferase catalytic subunit: pyrB (EE896_16855); aspartate carbamoyltransferase regulatory subunit: pyrI (EE896_16860).
(3) N-Carbamoyl-L-aspartate => (S)-Dihydroorotate. (S)-Dihydroorotate + H2O <=> N-Carbamoyl-L-aspartate (R01993, EC 3.5.2.3). Catalysed by dihydroorotase: EE896_02805, pyrC (EE896_12250).
(4) (S)-Dihydroorotate => Orotate. (S)-Dihydroorotate + Quinone <=> Orotate + Hydroquinone (R01868, EC 1.3.5.2). Catalysed by dihydroorotate dehydrogenase: pyrD (EE896_12760).
(5) Orotate + 5-Phospho-alpha-D-ribose 1-diphosphate => Orotidine 5'-phosphate. Orotidine 5'-phosphate + Diphosphate <=> Orotate + 5-Phospho-alpha-D-ribose 1-diphosphate (R01870, EC 2.4.2.10). Catalysed by orotate phosphoribosyltransferase: pyrE (EE896_00600).
(6) Orotidine 5'-phosphate => UMP. Orotidine 5'-phosphate <=> UMP + CO2 (R00965, EC 4.1.1.23). Catalysed by orotidine-5'-phosphate decarboxylase: pyrF (EE896_08975).

[Pyrimidine ribonucleotide biosynthesis, UMP => UDP/UTP,CDP/CTP (module M00052, complete in this genome)]
(1) UMP <=> UDP. ATP + UMP <=> ADP + UDP (R00158, EC 2.7.4.22). Catalysed by uridylate kinase: pyrH (EE896_15570).
(2) UDP <=> UTP. ATP + UDP <=> ADP + UTP (R00156, EC 2.7.4.6). Catalysed by nucleoside-diphosphate kinase: EE896_05050.
